Prevotella_sp._TF2-5_[PrespTF25_FD]-draft (thh32/MiMiC2): L-phenylalanine biosynthesis III (cytosolic, plants)
Organism: Prevotella sp.
4 reactions and 1 gene.

- Oxaloacetate + Pretyrosine <-> L-Aspartate + Prephenate in the cytosol. L-arogenate:2-oxoglutarate aminotransferase (EC 2.6.1.57), encoded by scaffold00003_276775_275585.
- 2-Oxoglutarate + L-Phenylalanine <-> L-Glutamate + Phenylpyruvate in the cytosol. L-Phenylalanine:2-oxoglutarate aminotransferase (EC 2.6.1.1, 2.6.1.57, 2.6.1.27), encoded by scaffold00003_276775_275585.
- 2-Oxoglutarate + L-Tyrosine <-> L-Glutamate + p-hydroxyphenylpyruvate in the cytosol. L-Tyrosine:2-oxoglutarate aminotransferase (EC 2.6.1.1), encoded by scaffold00003_276775_275585.
- L-Glutamate + 4-methylthio 2-oxobutyrate <-> 2-Oxoglutarate + L-Methionine in the cytosol. 2-keto-4-methylthiobutyrate transamination (EC 2.6.1.57), encoded by scaffold00003_276775_275585.